Cardiolipin Biosynthesis CL(i-13:0/14:0/a-17:0/21:0) (SMP0677323)

Organism: Rattus norvegicus
Category: Metabolite Pathway / Metabolic
Propagated by homology from SMP0231472

Description:
Cardiolipin (CL) is an important component of the inner mitochondrial membrane where it constitutes about 20% of the total lipid composition. It is essential for the optimal function of numerous enzymes that are involved in mitochondrial energy metabolism (Wikipedia). Cardiolipin biosynthesis occurs mainly in the mitochondria, but there also exists an alternative synthesis route for CDP-diacylglycerol that takes place in the endoplasmic reticulum. This second route may supplement this pathway. All membrane-localized enzymes are coloured dark green in the image. First, dihydroxyacetone phosphate (or glycerone phosphate) from glycolysis is used by the cytosolic enzyme glycerol-3-phosphate dehydrogenase [NAD(+)] to synthesize sn-glycerol 3-phosphate. Second, the mitochondrial outer membrane enzyme glycerol-3-phosphate acyltransferase esterifies an acyl-group to the sn-1 position of sn-glycerol 3-phosphate to form 1-acyl-sn-glycerol 3-phosphate (lysophosphatidic acid or LPA). Third, the enzyme 1-acyl-sn-glycerol-3-phosphate acyltransferase converts LPA into phosphatidic acid (PA or 1,2-diacyl-sn-glycerol 3-phosphate) by esterifying an acyl-group to the sn-2 position of the glycerol backbone. PA is then transferred to the inner mitochondrial membrane to continue cardiolipin synthesis. Fourth, magnesium-dependent phosphatidate cytidylyltransferase catalyzes the conversion of PA into CDP-diacylglycerol. Fifth, CDP-diacylglycerol--glycerol-3-phosphate 3-phosphatidyltransferase synthesizes phosphatidylglycerophosphate (PGP). Sixth, phosphatidylglycerophosphatase and protein-tyrosine phosphatase dephosphorylates PGP to form phosphatidylglycerol (PG). Last, cardiolipin synthase catalyzes the synthesis of cardiolipin by transferring a phosphatidyl group from a second CDP-diacylglycerol to PG. It requires a divalent metal cation cofactor.

References:
PMID 15057822, PMID 22673903, PMID 15489334, PMID 15632090